One subsystem of Path2Models BMID000000140365, a genome-scale metabolic model of Bacillus halodurans (strain ATCC BAA-125 / DSM 18197 / FERM 7344 / JCM 9153 / C-125): 11 reactions and 22 genes.
The model assigns no subsystems; reactions are grouped by the KEGG pathway of their KEGG reaction, so a group may be only a fragment of its pathway. Arrows are two-way because the pipeline did not curate directions.

1. ATP:(R)-glycerate 3-phosphotransferase, EC 2.7.1.31
   H(+) + 3-phospho-D-glycerate + ADP ⇌ D-glycerate + ATP  (intracellular)
   Genes: BH0555
   KEGG R01514

2. D-Glyceraldehyde:NAD+ oxidoreductase, EC 1.2.1.3
   H2O + D-glyceraldehyde + NAD(+) ⇌ 2 H(+) + NADH(2-) + D-glycerate  (intracellular)
   Genes: BH0539 or BH0681 or BH0865 or BH1005 or BH2010 or MetaCyc_GJC5_590_MONOMER
   KEGG R01752

3. glycerol:NAD+ 2-oxidoreductase, EC 1.1.1.1, 1.1.1.14, 1.1.1.287, 1.1.1.6, 1.1.99.22
   H(+) + NADH(2-) + glycerone ⇌ NAD(+) + alditol  (intracellular)
   KEGG R01034

4. ATP:glycerol 3-phosphotransferase, EC 2.7.1.30
   H(+) + sn-glycerol 3-phosphate(2-) + ADP ⇌ ATP + alditol  (intracellular)
   Genes: BH1093 or MetaCyc_GJC5_1171_MONOMER
   KEGG R00847

5. sn-glycerol-3-phosphate phosphohydrolase, EC 3.1.3.21
   H2O + sn-glycerol 3-phosphate(2-) ⇌ alditol + phosphate  (intracellular)
   Genes: BH1093
   KEGG R00841

6. ATP:glycerone phosphotransferase, EC 2.7.1.29
   H(+) + ADP + glycerone phosphate ⇌ ATP + glycerone  (intracellular)
   Genes: BH3393 or BH3396 or BH3397 or MetaCyc_GJC5_3498_MONOMER
   KEGG R01011

7. Digalactosyl-diacylglycerol galactohydrolase, EC 3.2.1.22
   3-[alpha-D-galactosyl-(1->6)-beta-D-galactosyl]-1,2-diacyl-sn-glycerol + H2O ⇌ D-galactopyranose + 1,2-diacyl-3-beta-D-galactosyl-sn-glycerol  (intracellular)
   Genes: BH2223 or BH2228
   KEGG R04470

8. acyl-CoA:1-acyl-sn-glycerol-3-phosphate 2-O-acyltransferase, EC 2.3.1.51
   a 1,2-diacylglycerol-3-phosphate + CoA ⇌ 1-acyl-sn-glycerol 3-phosphate + acyl-CoA  (intracellular)
   Genes: BH1635 or MetaCyc_GJC5_1719_MONOMER
   KEGG R02241

9. acyl-CoA:sn-glycerol-3-phosphate 1-O-acyltransferase, EC 2.3.1.15
   CoA + 1-acyl-sn-glycerol 3-phosphate ⇌ acyl-CoA + sn-glycerol 3-phosphate(2-)  (intracellular)
   Genes: BH1639 or BH2493 or MetaCyc_GJC5_2577_MONOMER
   KEGG R00851

10. ATP:1,2-diacylglycerol 3-phosphotransferase, EC 2.7.1.107
   H(+) + a 1,2-diacylglycerol-3-phosphate + ADP ⇌ ATP + 1,2-diacyl-sn-glycerol  (intracellular)
   Genes: BH1364 or MetaCyc_GJC5_1443_MONOMER
   KEGG R02240

11. 1,2-diacyl-sn-glycerol 3-phosphate phosphohydrolase, EC 3.1.3.4, 3.1.3.81
   1,2-diacyl-sn-glycerol + phosphate ⇌ a 1,2-diacylglycerol-3-phosphate + H2O  (intracellular)
   Genes: BH1364
   KEGG R02239

Subsystem: Glycerolipid metabolism